One subsystem of Path2Models BMID000000141521, a genome-scale metabolic model of Bacillus subtilis subsp. spizizenii (strain TU-B-10): 81 reactions and 63 genes.
The model assigns no subsystems; reactions are grouped by the KEGG pathway of their KEGG reaction, so a group may be only a fragment of its pathway. Arrows are two-way because the pipeline did not curate directions.

1. ATP:pyruvate 2-O-phosphotransferase, EC 2.7.1.40
   pyruvate + ATP <=> H(+) + ADP + phosphoenolpyruvate  (intracellular)
   Genes: pyk [GYO_3171] or ndk [GYO_2501] or GYO_RS39930 [GYO_3859]
   KEGG R00200

2. GTP:pyruvate 2-O-phosphotransferase, EC 2.7.1.40
   H(+) + pyruvate + GTP <=> H(+) + GDP(2-) + phosphoenolpyruvate  (intracellular)
   Genes: pyk [GYO_3171] or ndk [GYO_2501]
   KEGG R00430

3. 2'-Deoxyguanosine 5'-diphosphate:oxidized-thioredoxin 2'-oxidoreductase, EC 1.17.4.1
   thioredoxin + GDP(2-) <=> thioredoxin disulfide + H2O + dGDP  (intracellular)
   Genes: nrdE [GYO_2097] or nrdF [GYO_2098]
   KEGG R02019

4. ATP:dGMP phosphotransferase, EC 2.7.4.12, 2.7.4.8
   dGDP + ADP <=> ATP + dGMP(2-)  (intracellular)
   Genes: gmk [GYO_1917]
   KEGG R02090

5. ATP:deoxyguanosine 5'-phosphotransferase, EC 2.7.1.113, 2.7.1.74
   H(+) + dGMP(2-) + ADP <=> ATP + 2'-deoxyguanosine  (intracellular)
   Genes: dgk [GYO_0020] or dck [GYO_0019]
   KEGG R01967

6. Deoxyguanosine:orthophosphate ribosyltransferase, EC 2.4.2.1, 2.4.2.4
   guanine + 2-deoxy-alpha-D-ribose 1-phosphate(2-) <=> 2'-deoxyguanosine + phosphate  (intracellular)
   Genes: deoD [GYO_2368] or GYO_RS33905 [GYO_2584]
   KEGG R01969

7. 2'-Deoxyguanosine 5'-monophosphate phosphohydrolase, EC 3.1.3.2, 3.1.3.31, 3.1.3.5, 3.1.3.6, 3.6.1.11
   H2O + dGMP(2-) <=> 2'-deoxyguanosine + phosphate  (intracellular)
   Genes: dck [GYO_0019]
   KEGG R01968

8. 2'-Deoxyguanosine 5'-triphosphate diphosphohydrolase, EC 3.5.4.25, 3.6.1.-, 3.6.1.19, 3.6.1.23, 3.6.1.55, 3.6.1.56
   H2O + dGTP(3-) <=> H(+) + diphosphate(3-) + dGMP(2-)  (intracellular)
   Genes: GYO_RS36240 [GYO_3082]
   KEGG R01855

9. 5-phosphoribosylamine:diphosphate phospho-alpha-D-ribosyltransferase (glutamate-amidating), EC 2.4.2.14
   H2O + L-glutamine zwitterion + 5-phosphoribosyl diphosphate <=> diphosphate(3-) + 5-phosphonato-D-ribosylaminium(1-) + L-glutamate  (intracellular)
   Genes: purF [GYO_0909]
   KEGG R01072

10. Xanthosine-5'-phosphate:L-glutamine amido-ligase (AMP-forming), EC 6.3.4.1, 6.3.5.2
   H2O + 5'-xanthylate(2-) + ATP + L-glutamine zwitterion <=> 2 H(+) + diphosphate(3-) + GMP(3-) + AMP + L-glutamate  (intracellular)
   Genes: guaA [GYO_0895]
   KEGG R01231

11. 5'-Phosphoribosylformylglycinamide:L-glutamine amido-ligase (ADP-forming), EC 6.3.5.3
   H2O + ATP + L-glutamine zwitterion + N(2)-formyl-N(1)-(5-phospho-D-ribosyl)glycinamide(2-) <=> H(+) + 2-(Formamido)-N1-(5-prime-phosphoribosyl)acetamidine + ADP + L-glutamate + phosphate  (intracellular)
   Genes: purS [GYO_0906] or purQ [GYO_0907] or purL [GYO_0908]
   KEGG R04463

12. 2-(Formamido)-N1-(5-phosphoribosyl)acetamidine cyclo-ligase (ADP-forming), EC 6.3.3.1
   H(+) + ATP + 2-(Formamido)-N1-(5-prime-phosphoribosyl)acetamidine <=> H(+) + 5-amino-1-(5-phosphonato-D-ribosyl)imidazol-3-ium + ADP + phosphate  (intracellular)
   Genes: purM [GYO_0910]
   KEGG R04208

13. 5-amino-1-(5-phospho-D-ribosyl)imidazole:carbon-dioxide ligase (ADP-forming), EC 6.3.4.18
   2 H(+) + 5-carboxylatoamino-1-(5-O-phosphonato-D-ribosyl)imidazole(3-) + ADP + phosphate <=> ATP + 5-amino-1-(5-phosphonato-D-ribosyl)imidazol-3-ium + bicarbonate  (intracellular)
   Genes: purK [GYO_0903]
   KEGG R07404

14. inosine-5'-phosphate:NADP+ oxidoreductase (aminating), EC 1.6.6.8, 1.7.1.7
   2 H(+) + GMP(3-) + NADPH <=> IMP(2-) + NH4(+) + NADP(+)  (intracellular)
   Genes: guaC [GYO_3505]
   KEGG R01134

15. IMP:L-aspartate ligase (GDP-forming), EC 6.3.4.4
   H(+) + IMP(2-) + L-aspartate(1-) + GTP <=> 2 H(+) + GDP(2-) + N(6)-(1,2-dicarboxylatoethyl)-AMP(4-) + phosphate  (intracellular)
   Genes: purA [GYO_4459]
   KEGG R01135

16. N6-(1,2-dicarboxyethyl)AMP AMP-lyase (fumarate-forming), EC 4.3.2.2
   AMP + fumarate(2-) <=> N(6)-(1,2-dicarboxylatoethyl)-AMP(4-)  (intracellular)
   Genes: purB [GYO_0904]
   KEGG R01083

17. ATP:GMP phosphotransferase, EC 2.7.4.8
   H(+) + GMP(3-) + ATP <=> GDP(2-) + ADP  (intracellular)
   Genes: gmk [GYO_1917]
   KEGG R00332

18. polyribonucleotide:phosphate guanylyltransferase, EC 2.7.7.8
   A 3'-phosphopolynucleotide + phosphate <=> GDP(2-) + A 3'-phosphopolynucleotide  (intracellular)
   Genes: pnp [GYO_2025]
   KEGG R00439

19. polyribonucleotide:phosphate adenylyltransferase, EC 2.7.7.8
   A 3'-phosphopolynucleotide + phosphate <=> A 3'-phosphopolynucleotide + ADP  (intracellular)
   Genes: pnp [GYO_2025]
   KEGG R00437

20. ATP:polynucleotide adenylyltransferase, EC 2.7.7.19, 2.7.7.48, 2.7.7.6
   ATP + A 3'-phosphopolynucleotide <=> diphosphate(3-) + A 3'-phosphopolynucleotide  (intracellular)
   Genes: rpoB [GYO_0134] or rpoC [GYO_0135] or GYO_RS22435 [GYO_0168] or rpoZ [GYO_1918] or rpoE [GYO_4095]
   KEGG R00435

21. GTP:RNA guanylyltransferase (DNA-directed), EC 2.7.7.48, 2.7.7.6
   A 3'-phosphopolynucleotide + GTP <=> diphosphate(3-) + A 3'-phosphopolynucleotide  (intracellular)
   Genes: rpoB [GYO_0134] or rpoC [GYO_0135] or GYO_RS22435 [GYO_0168] or rpoZ [GYO_1918] or rpoE [GYO_4095]
   KEGG R00441

22. Deoxyadenosine 5'-triphosphate:DNA deoxynucleotidyltransferase (DNA-directed), EC 2.7.7.7
   diphosphate(3-) + DNA <=> dATP + DNA  (intracellular)
   Genes: dnaN [GYO_0002] or dnaX [GYO_0024] or holB [GYO_0040] or GYO_RS31250 [GYO_2013] or holA [GYO_2824] or polA [GYO_3159] or dnaE [GYO_3176]
   KEGG R00375

23. ATP:dADP phosphotransferase, EC 2.7.4.6
   ATP + dADP <=> dATP + ADP  (intracellular)
   Genes: ndk [GYO_2501] or pyk [GYO_3171]
   KEGG R01137

24. dATP:pyruvate 2-O-phosphotransferase, EC 2.7.1.40
   pyruvate + dATP <=> H(+) + dADP + phosphoenolpyruvate  (intracellular)
   Genes: pyk [GYO_3171] or ndk [GYO_2501]
   KEGG R01138

25. 2'-Deoxyadenosine 5'-diphosphate:oxidized-thioredoxin 2'-oxidoreductase, EC 1.17.4.1
   thioredoxin + ADP <=> thioredoxin disulfide + H2O + dADP  (intracellular)
   Genes: nrdE [GYO_2097] or nrdF [GYO_2098]
   KEGG R02017

26. ATP:dAMP phosphotransferase, EC 2.7.4.11, 2.7.4.3
   dADP + ADP <=> ATP + dAMP  (intracellular)
   Genes: GYO_RS22400 [GYO_0163]
   KEGG R01547

27. ATP:deoxyadenosine 5'-phosphotransferase, EC 2.7.1.74, 2.7.1.76
   H(+) + dAMP + ADP <=> ATP + 2'-deoxyadenosine  (intracellular)
   Genes: dck [GYO_0019]
   KEGG R02089

28. Deoxyadenosine:orthophosphate ribosyltransferase, EC 2.4.2.1, 2.4.2.4
   adenine + 2-deoxy-alpha-D-ribose 1-phosphate(2-) <=> 2'-deoxyadenosine + phosphate  (intracellular)
   Genes: deoD [GYO_2368] or GYO_RS33905 [GYO_2584]
   KEGG R02557

29. 2'-Deoxyadenosine 5'-monophosphate phosphohydrolase, EC 3.1.3.5
   H2O + dAMP <=> 2'-deoxyadenosine + phosphate  (intracellular)
   Genes: dck [GYO_0019]
   KEGG R02088

30. dGTP:pyruvate 2-O-phosphotransferase, EC 2.7.1.40
   pyruvate + dGTP(3-) <=> H(+) + dGDP + phosphoenolpyruvate  (intracellular)
   Genes: pyk [GYO_3171] or ndk [GYO_2501]
   KEGG R01858

31. ATP:dGDP phosphotransferase, EC 2.7.4.6
   H(+) + ATP + dGDP <=> dGTP(3-) + ADP  (intracellular)
   Genes: ndk [GYO_2501] or pyk [GYO_3171]
   KEGG R01857

32. Deoxyguanosine 5'-triphosphate:DNA deoxynucleotidyltransferase (DNA-directed), EC 2.7.7.7
   diphosphate(3-) + DNA <=> dGTP(3-) + DNA  (intracellular)
   Genes: dnaN [GYO_0002] or dnaX [GYO_0024] or holB [GYO_0040] or GYO_RS31250 [GYO_2013] or holA [GYO_2824] or polA [GYO_3159] or dnaE [GYO_3176]
   KEGG R00376

33. AMP:diphosphate phospho-D-ribosyltransferase, EC 2.4.2.7, 2.4.2.8
   adenine + 5-phosphoribosyl diphosphate <=> diphosphate(3-) + AMP  (intracellular)
   Genes: GYO_RS35845 [GYO_3001]
   KEGG R00190

34. Xanthosine-5'-phosphate:ammonia ligase (AMP-forming), EC 6.3.4.1, 6.3.5.2
   2 H(+) + diphosphate(3-) + GMP(3-) + AMP <=> NH4(+) + 5'-xanthylate(2-) + ATP  (intracellular)
   Genes: guaA [GYO_0895]
   KEGG R01230

35. allantoate amidinohydrolase (decarboxylating), EC 3.5.3.9
   2 H(+) + H2O + allantoate <=> CO(2) + NH4(+) + (S)-2-ureidoglycine  (intracellular)
   Genes: allC [GYO_3551]
   KEGG R02423

36. Urea amidohydrolase, EC 3.5.1.5
   2 H(+) + urea + H2O <=> CO(2) + 2 NH4(+)  (intracellular)
   Genes: ureC [GYO_4029] or ureB [GYO_4030] or ureA [GYO_4031]
   KEGG R00131

37. 2-oxo-4-hydroxy-4-carboxy-5-ureidoimidazoline decarboxylase, EC 4.1.1.-, 4.1.1.n1
   H(+) + 5-hydroxy-2-oxo-4-ureido-2,5-dihydro-1H-imidazole-5-carboxylate <=> CO(2) + Allantoin  (intracellular)
   Genes: pucL [GYO_3538]
   KEGG R06604, R06605

38. Allantoin amidohydrolase, EC 3.5.2.5
   H2O + Allantoin <=> H(+) + allantoate  (intracellular)
   Genes: GYO_RS38405 [GYO_3534]
   KEGG R02424, R02425

39. Adenine aminohydrolase, EC 3.5.4.2
   H(+) + adenine + H2O <=> NH4(+) + hypoxanthine  (intracellular)
   Genes: ade [GYO_1788] or GYO_RS26010 [GYO_4553]
   KEGG R01244

40. Deoxyinosine:orthophosphate ribosyltransferase, EC 2.4.2.1, 2.4.2.4
   hypoxanthine + 2-deoxy-alpha-D-ribose 1-phosphate(2-) <=> phosphate + 2'-deoxyinosine  (intracellular)
   Genes: deoD [GYO_2368] or GYO_RS33905 [GYO_2584]
   KEGG R02748

41. IMP:diphosphate phospho-D-ribosyltransferase, EC 2.4.2.8
   hypoxanthine + 5-phosphoribosyl diphosphate <=> diphosphate(3-) + IMP(2-)  (intracellular)
   Genes: hpt [GYO_0081]
   KEGG R01132

42. IMP:NAD+ oxidoreductase, EC 1.1.1.205
   H(+) + NADH(2-) + 5'-xanthylate(2-) <=> IMP(2-) + H2O + NAD(+)  (intracellular)
   Genes: guaB [GYO_0013]
   KEGG R01130

43. Inosine 5'-triphosphate pyrophosphohydrolase, EC 3.6.1.-, 3.6.1.19, 3.6.1.8
   H2O + ITP(3-) <=> H(+) + diphosphate(3-) + IMP(2-)  (intracellular)
   Genes: GYO_RS36240 [GYO_3082]
   KEGG R00720

44. IMP 1,2-hydrolase (decyclizing), EC 2.1.2.3, 3.5.4.10
   IMP(2-) + H2O <=> 5-formamido-1-(5-phospho-D-ribosyl)imidazole-4-carboxamide(2-)  (intracellular)
   Genes: purH [GYO_0912]
   KEGG R01127

45. 10-Formyltetrahydrofolate:5'-phosphoribosyl-5-amino-4-imidazolecarboxamide formyltransferase, EC 2.1.2.3
   10-formyltetrahydrofolate(2-) + 5-amino-1-(5-phospho-D-ribosyl)imidazole-4-carboxamide(2-) <=> 5-formamido-1-(5-phospho-D-ribosyl)imidazole-4-carboxamide(2-) + (6S)-5,6,7,8-tetrahydrofolate  (intracellular)
   Genes: purH [GYO_0912] or purT [GYO_0422] or purN [GYO_0911]
   KEGG R04560

46. 5-formaminoimidazole-4-carboxamide-1-beta-D-ribofuranosyl 5'-monophosphate synthetase, EC 6.3.4.-
   ATP + 5-amino-1-(5-phospho-D-ribosyl)imidazole-4-carboxamide(2-) + formate <=> 5-formamido-1-(5-phospho-D-ribosyl)imidazole-4-carboxamide(2-) + ADP + phosphate  (intracellular)
   Genes: purH [GYO_0912]
   KEGG R06975

47. 10-Formyltetrahydrofolate:5'-phosphoribosylglycinamide formyltransferase, EC 2.1.2.2
   H(+) + N(2)-formyl-N(1)-(5-phospho-D-ribosyl)glycinamide(2-) + (6S)-5,6,7,8-tetrahydrofolate <=> 10-formyltetrahydrofolate(2-) + N(1)-(5-phospho-D-ribosyl)glycinamide(1-)  (intracellular)
   Genes: purT [GYO_0422] or purN [GYO_0911] or purH [GYO_0912]
   KEGG R04325

48. 5-Phospho-D-ribosylamine:glycine ligase (ADP-forming), EC 6.3.4.13
   H(+) + N(1)-(5-phospho-D-ribosyl)glycinamide(1-) + ADP + phosphate <=> glycine + ATP + 5-phosphonato-D-ribosylaminium(1-)  (intracellular)
   Genes: purD [GYO_0913]
   KEGG R04144

49. 5'-Inosinate phosphoribohydrolase, EC 3.2.2.12
   hypoxanthine + D-ribose 5-phosphate <=> IMP(2-) + H2O  (intracellular)
   Genes: hpt [GYO_0081]
   KEGG R01128

50. XMP:pyrophosphate phosphoribosyltransferase, EC 2.4.2.22, 2.4.2.8
   9H-xanthine + 5-phosphoribosyl diphosphate <=> diphosphate(3-) + 5'-xanthylate(2-)  (intracellular)
   Genes: hpt [GYO_0081] or xpt [GYO_2432]
   KEGG R02142

51. GMP:diphosphate 5-phospho-alpha-D-ribosyltransferase, EC 2.4.2.22, 2.4.2.7, 2.4.2.8
   guanine + 5-phosphoribosyl diphosphate <=> diphosphate(3-) + GMP(3-)  (intracellular)
   Genes: hpt [GYO_0081] or xpt [GYO_2432] or GYO_RS35845 [GYO_3001]
   KEGG R01229

52. GTP diphosphohydrolase (diphosphate-forming), EC 3.5.4.25, 3.6.1.19, 3.6.1.55, 3.6.1.8, 3.6.1.9
   H2O + GTP <=> H(+) + diphosphate(3-) + GMP(3-)  (intracellular)
   Genes: GYO_RS36240 [GYO_3082]
   KEGG R00426

53. ATP:sulfate adenylyltransferase, EC 2.7.7.4
   H(+) + ATP + sulfate <=> diphosphate(3-) + adenosine 5'-phosphosulfate  (intracellular)
   Genes: sat [GYO_1398] or sat [GYO_1908]
   KEGG R00529

54. ATP:adenylylsulfate 3'-phosphotransferase, EC 2.7.1.25
   H(+) + 3'-phosphoadenosine-5'-phosphosulfate + ADP <=> adenosine 5'-phosphosulfate + ATP  (intracellular)
   Genes: cysC [GYO_1397] or cysC [GYO_1909]
   KEGG R00509

55. XTP pyrophosphohydrolase, EC 3.6.1.-, 3.6.1.19
   H(+) + diphosphate(3-) + 5'-xanthylate(2-) <=> XTP(3-) + H2O  (intracellular)
   Genes: GYO_RS36240 [GYO_3082]
   KEGG R02720

56. 2'-Deoxyinosine-5'-triphosphate pyrophosphohydrolase, EC 3.6.1.-, 3.6.1.19
   dITP + H2O <=> H(+) + diphosphate(3-) + dIMP  (intracellular)
   Genes: GYO_RS36240 [GYO_3082]
   KEGG R03531

57. 1-(5'-Phosphoribosyl)-5-amino-4-imidazolecarboxamide:pyrophosphate phosphoribosyltransferase, EC 2.4.2.7
   5-phosphoribosyl diphosphate + 5-amino-4-imidazolecarboxyamide <=> diphosphate(3-) + 5-amino-1-(5-phospho-D-ribosyl)imidazole-4-carboxamide(2-)  (intracellular)
   Genes: GYO_RS35845 [GYO_3001]
   KEGG R04378

58. 1-(5'-Phosphoribosyl)-5-amino-4-(N-succinocarboxamide)-imidazole AMP-lyase, EC 4.3.2.2
   (2S)-2-[5-amino-1-(5-O-phosphonato-beta-D-ribosyl)imidazole-4-carboxamido]succinate <=> 5-amino-1-(5-phospho-D-ribosyl)imidazole-4-carboxamide(2-) + fumarate(2-)  (intracellular)
   Genes: purB [GYO_0904]
   KEGG R04559

59. urate,NADH:oxygen oxidoreductase (5-hydroxyisourate forming), EC 1.14.13.113
   H(+) + NADH(2-) + dioxygen + 7,9-dihydro-1H-purine-2,6,8(3H)-trione <=> 5-hydroxyisouric acid + H2O + NAD(+)  (intracellular)
   Genes: pucL [GYO_3538]
   KEGG R09514

60. Urate:oxygen oxidoreductase, EC 1.7.3.3
   H2O + dioxygen + 7,9-dihydro-1H-purine-2,6,8(3H)-trione <=> 5-hydroxyisouric acid + hydrogen peroxide  (intracellular)
   Genes: pucL [GYO_3538]
   KEGG R02106

61. 5-hydroxyisourate amidohydrolase, EC 3.5.2.17
   H(+) + 5-hydroxy-2-oxo-4-ureido-2,5-dihydro-1H-imidazole-5-carboxylate <=> 5-hydroxyisouric acid + H2O  (intracellular)
   Genes: uraH [GYO_3539]
   KEGG R06601

62. inosine:phosphate alpha-D-ribosyltransferase, EC 2.4.2.1, 2.4.2.15, 2.4.2.44
   hypoxanthine + alpha-D-ribose 1-phosphate(2-) <=> inosine + phosphate  (intracellular)
   Genes: deoD [GYO_2368] or GYO_RS33905 [GYO_2584]
   KEGG R01863

63. ATP:GDP phosphotransferase, EC 2.7.4.6, 2.7.4.8
   H(+) + GTP + ADP <=> ATP + GDP(2-)  (intracellular)
   Genes: ndk [GYO_2501] or pyk [GYO_3171]
   KEGG R00330

64. ATP:D-ribose-5-phosphate diphosphotransferase, EC 2.7.6.1
   H(+) + AMP + 5-phosphoribosyl diphosphate <=> ATP + D-ribose 5-phosphate  (intracellular)
   Genes: GYO_RS21875 [GYO_0062]
   KEGG R01049

65. D-Ribose 1,5-phosphomutase, EC 5.4.2.2, 5.4.2.7
   alpha-D-ribose 1-phosphate(2-) <=> D-ribose 5-phosphate  (intracellular)
   Genes: deoB [GYO_2585] or GYO_RS27485 [GYO_1219]
   KEGG R01057

66. ADP-ribose ribophosphohydrolase, EC 3.6.1.-, 3.6.1.13, 3.6.1.21, 3.6.1.53
   H2O + ADP-D-ribose <=> 2 H(+) + AMP + D-ribose 5-phosphate  (intracellular)
   Genes: nudF [GYO_2597]
   KEGG R01054

67. 1-(5-Phosphoribosyl)-5-amino-4-carboxyimidazole:L-aspartate ligase (ADP-forming), EC 6.3.2.6
   H(+) + (2S)-2-[5-amino-1-(5-O-phosphonato-beta-D-ribosyl)imidazole-4-carboxamido]succinate + ADP + phosphate <=> ATP + L-aspartate(1-) + 5-amino-1-(5-phosphonato-D-ribosyl)imidazole-4-carboxylate  (intracellular)
   Genes: purC [GYO_0905]
   KEGG R04591

68. 5-carboxyamino-1-(5-phospho-D-ribosyl)imidazole carboxymutase, EC 5.4.99.18
   5-amino-1-(5-phosphonato-D-ribosyl)imidazole-4-carboxylate <=> 5-carboxylatoamino-1-(5-O-phosphonato-D-ribosyl)imidazole(3-)  (intracellular)
   Genes: purE [GYO_0902]
   KEGG R07405

69. ATP:ADP phosphatransferase, EC 2.4.2.12, 2.7.4.6, 3.6.4.10
   ATP + ADP <=> ATP + ADP  (intracellular)
   Genes: ndk [GYO_2501] or pyk [GYO_3171]
   KEGG R00124

70. ATP:AMP phosphotransferase, EC 2.7.4.3
   AMP + ATP <=> 2 ADP  (intracellular)
   Genes: GYO_RS22400 [GYO_0163]
   KEGG R00127

71. ATP:IDP phosphotransferase, EC 2.7.4.6
   H(+) + ATP + IDP <=> ITP(3-) + ADP  (intracellular)
   Genes: ndk [GYO_2501]
   KEGG R00722

72. ATP:GTP 3'-diphosphotransferase, EC 2.7.6.5
   H(+) + AMP + guanosine 3'-diphosphate 5'-triphosphate <=> ATP + GTP  (intracellular)
   Genes: yjbM [GYO_1465] or relA [GYO_3000]
   KEGG R00429

73. 2',3'-Cyclic GMP 3'-nucleotidohydrolase, EC 3.1.4.16
   H2O + 2',3'-cyclic GMP <=> H(+) + 3'-GMP  (intracellular)
   Genes: GYO_RS26635 [GYO_1049]
   KEGG R05135

74. 2',3'-Cyclic AMP 3'-nucleotidohydrolase, EC 3.1.4.16
   H2O + 2',3'-cyclic AMP <=> H(+) + 3'-AMP  (intracellular)
   Genes: GYO_RS26635 [GYO_1049]
   KEGG R03537

75. ATP:dIDP phosphotransferase, EC 2.7.4.6
   dIDP + ATP <=> dITP + ADP  (intracellular)
   Genes: ndk [GYO_2501]
   KEGG R03530

76. ATP:adenosine 5'-phosphotransferase, EC 2.7.1.20, 2.7.1.74
   H(+) + AMP + ADP <=> adenosine + ATP  (intracellular)
   Genes: dck [GYO_0019]
   KEGG R00185

77. Adenosine:phosphate alpha-D-ribosyltransferase, EC 2.4.2.1, 2.4.2.28
   adenosine + phosphate <=> adenine + alpha-D-ribose 1-phosphate(2-)  (intracellular)
   Genes: deoD [GYO_2368] or GYO_RS33905 [GYO_2584]
   KEGG R01561

78. Adenosine ribohydrolase, EC 3.2.2.1, 3.2.2.7, 3.2.2.8
   H2O + adenosine <=> adenine + beta-D-ribose  (intracellular)
   Genes: deoD [GYO_2368] or GYO_RS33905 [GYO_2584]
   KEGG R01245

79. Xanthosine:orthophosphate ribosyltransferase, EC 2.4.2.-, 2.4.2.1
   9H-xanthine + alpha-D-ribose 1-phosphate(2-) <=> xanthosine + phosphate  (intracellular)
   Genes: deoD [GYO_2368] or GYO_RS33905 [GYO_2584]
   KEGG R02297

80. guanosine:phosphate alpha-D-ribosyltransferase, EC 2.4.2.1, 2.4.2.15
   guanine + alpha-D-ribose 1-phosphate(2-) <=> guanosine + phosphate  (intracellular)
   Genes: deoD [GYO_2368] or GYO_RS33905 [GYO_2584]
   KEGG R02147

81. Adenosine 5'-monophosphate phosphohydrolase, EC 3.1.3.1, 3.1.3.2, 3.1.3.31, 3.1.3.5, 3.1.3.6, 3.6.1.11, 3.6.1.5, 3.6.1.9
   adenosine + phosphate <=> AMP + H2O  (intracellular)
   Genes: dck [GYO_0019]
   KEGG R00183

Genes: pyk, ndk, GYO_RS39930, GYO_RS21875, deoB, GYO_RS27485, nrdE, nrdF, allC, purF, purD, purT, purN, purH, purM, purB, purC, pnp, rpoB, rpoC, GYO_RS22435, rpoZ, rpoE, dnaN, dnaX, holB, GYO_RS31250, holA, polA, dnaE, GYO_RS22400, purA, GYO_RS35845, deoD, GYO_RS33905, ade, GYO_RS26010, guaC, guaB, guaA, hpt, xpt, gmk, GYO_RS38405, pucL, ureC, ureB, ureA, uraH, yjbM, relA, sat, cysC, purS, purQ, purL, GYO_RS36240, GYO_RS26635, dgk, dck, nudF, purK, purE

Subsystem: Purine metabolism